1196190.3 (emmamglass/PATHGENN): Tryptophan metabolism
Organism: Listeria monocytogenes serotype 1/2a str. 10-1047
3 reactions and 7 genes.
The model file names no subsystems; reactions are grouped by the subsystem or pathway that their identifiers have in BiGG, VMH, KEGG or MetaCyc, so a group may be only a fragment of its pathway.
Gene identifiers with a prefix, such as daf:Desaf_0496, appear to be sequence matches in KEGG and can belong to other species.

reaction | equation | compartment | EC | gene rule | PMID
Acetyl-CoA:aralkylamine N-acetyltransferase | Serotonin + Acetyl-CoA => N-Acetylserotonin + CoA + H+ | cytosol | 2.3.1.87 | daf:Desaf_0496 | -
Hydorogen-peroxide:hydrogen-peroxide oxidoreductase | 2 3-Hydroxyanthranilate + 4 O2 => 2 O2- + Cinnavalininate + 2 H2O2 + 2 H+ | cytosol | 1.11.1.21, 1.11.1.6 | lmn:LM5578_0074 or rsa:RSal33209_0845 | -
Indole Acetamide Hydrolase | Indole-3-acetamide + H2O => Indoleacetate + NH3 | cytosol | 3.5.1.4 | lmn:LM5578_0928 or lagg:B0E33_10030 or lmn:LM5578_0257 or fbt:D770_25305 | -